# Cardiolipin Biosynthesis CL(i-12:0/i-12:0/20:0/a-21:0) (SMP0375978)

Organism: Homo sapiens
Category: Metabolite Pathway / Metabolic

## Summary
Cardiolipin (CL) is an important component of the inner mitochondrial membrane where it constitutes about 20% of the total lipid composition. It is essential for the optimal function of numerous enzymes that are involved in mitochondrial energy metabolism (Wikipedia). Cardiolipin biosynthesis occurs mainly in the mitochondria, but there also exists an alternative synthesis route for CDP-diacylglycerol that takes place in the endoplasmic reticulum. This second route may supplement this pathway. All membrane-localized enzymes are coloured dark green in the image. First, dihydroxyacetone phosphate (or glycerone phosphate) from glycolysis is used by the cytosolic enzyme glycerol-3-phosphate dehydrogenase [NAD(+)] to synthesize sn-glycerol 3-phosphate. Second, the mitochondrial outer membrane enzyme glycerol-3-phosphate acyltransferase esterifies an acyl-group to the sn-1 position of sn-glycerol 3-phosphate to form 1-acyl-sn-glycerol 3-phosphate (lysophosphatidic acid or LPA). Third, the enzyme 1-acyl-sn-glycerol-3-phosphate acyltransferase converts LPA into phosphatidic acid (PA or 1,2-diacyl-sn-glycerol 3-phosphate) by esterifying an acyl-group to the sn-2 position of the glycerol backbone. PA is then transferred to the inner mitochondrial membrane to continue cardiolipin synthesis. Fourth, magnesium-dependent phosphatidate cytidylyltransferase catalyzes the conversion of PA into CDP-diacylglycerol. Fifth, CDP-diacylglycerol--glycerol-3-phosphate 3-phosphatidyltransferase synthesizes phosphatidylglycerophosphate (PGP). Sixth, phosphatidylglycerophosphatase and protein-tyrosine phosphatase dephosphorylates PGP to form phosphatidylglycerol (PG). Last, cardiolipin synthase catalyzes the synthesis of cardiolipin by transferring a phosphatidyl group from a second CDP-diacylglycerol to PG. It requires a divalent metal cation cofactor.

## Proteins
Glycerol-3-phosphate dehydrogenase [NAD(+)], cytoplasmic (GPD1, P21695); 1-Acyl-sn-glycerol-3-phosphate acyltransferase epsilon (AGPAT5, Q9NUQ2); Phosphatidate cytidylyltransferase 2 (CDS2, O95674); CDP-diacylglycerol--glycerol-3-phosphate 3-phosphatidyltransferase, mitochondrial (PGS1, Q32NB8); Phosphatidylglycerophosphatase and protein-tyrosine phosphatase 1 (PTPMT1, Q8WUK0); Cardiolipin synthase (CRLS1, Q9UJA2); Glycerol-3-phosphate acyltransferase

## Genes in the diagram
GPAM

## Metabolites
CDP-DG(i-12:0/i-12:0); Coenzyme A; Cytidine monophosphate; Cytidine triphosphate; Dihydroxyacetone phosphate; Glycerol 3-phosphate; Hydrogen Ion; Isododecanoyl-CoA; LysoPA(i-12:0/0:0); NAD; NADH; PA(i-12:0/i-12:0); PG(16:0/16:0); PGP(i-12:0/i-12:0); Phosphate; Pyrophosphate; Water

## Reactions among these elements
1. Dihydroxyacetone phosphate + NADH => Glycerol 3-phosphate + NAD; catalysed by Glycerol-3-phosphate dehydrogenase [NAD(+)], cytoplasmic (GPD1)
2. Isododecanoyl-CoA + Glycerol 3-phosphate => Coenzyme A + LysoPA(i-12:0/0:0); catalysed by Glycerol-3-phosphate acyltransferase (GPAM)
3. LysoPA(i-12:0/0:0) + Isododecanoyl-CoA => PA(i-12:0/i-12:0) + Coenzyme A; catalysed by 1-Acyl-sn-glycerol-3-phosphate acyltransferase epsilon (AGPAT5)
4. Cytidine triphosphate + PA(i-12:0/i-12:0) => Pyrophosphate + CDP-DG(i-12:0/i-12:0); catalysed by Phosphatidate cytidylyltransferase 2 (CDS2)
5. CDP-DG(i-12:0/i-12:0) + Glycerol 3-phosphate => PGP(i-12:0/i-12:0) + Cytidine monophosphate; catalysed by CDP-diacylglycerol--glycerol-3-phosphate 3-phosphatidyltransferase, mitochondrial (PGS1)

## References
PMID 16678169, PMID 21173190, PMID 22409430, PMID 18238778, PMID 16460752, PMID 24549054, PMID 7772607, PMID 14702039, PMID 17974005